A KEGG organism pathway
Organism: Flavobacterium sp. CFS9 (Prokaryotes > Bacteria > Bacteroidota > Flavobacterium)
Derived from the reference map by orthology, which does not show that the pathway is active here.
Only part of this genome's gene assignments is listed here.

Genes:
- pfkA (CFS9_01160): 6-phosphofructokinase 1 [K00850; EC 2.7.1.11]
- ppk1 (CFS9_00630): polyphosphate kinase [K00937; EC 2.7.4.1]
- rho (CFS9_01670): transcription termination factor Rho [K03628]
- CFS9_07680: ATP-dependent DNA helicase RecQ [K03654; EC 5.6.2.4]
- recQ_1 (CFS9_08870): ATP-dependent DNA helicase RecQ [K03654; EC 5.6.2.4]
- recQ_2 (CFS9_35120): ATP-dependent DNA helicase RecQ [K03654; EC 5.6.2.4]
- dnaK (CFS9_32390): molecular chaperone DnaK [K04043]
- groL (CFS9_23970): chaperonin GroEL [K04077; EC 5.6.1.7]

The pathway described above: RNA degradation - Flavobacterium sp. CFS9
KEGG pathway flq03018
Class: Genetic Information Processing > Folding, sorting and degradation

The correct processing, quality control and turnover of cellular RNA molecules are critical to many aspects in the expression of genetic information. In eukaryotes, two major pathways of mRNA decay exist and both pathways are initiated by poly(A) shortening of the mRNA. In the 5' to 3' pathway, this is followed by decapping which then permits the 5' to 3' exonucleolytic degradation of transcripts. In the 3' to 5' pathway, the exosome, a large multisubunit complex, plays a key role. The exosome exists in archaeal cells, too. In bacteria, endoribonuclease E, a key enzyme involved in RNA decay and processing, organizes a protein complex called degradosome. RNase E or R interacts with the phosphate-dependent exoribonuclease polynucleotide phosphorylase, DEAD-box helicases, and additional factors in the RNA-degrading complex.
